A KEGG organism pathway
Organism: Actinomyces weissii (Prokaryotes > Bacteria > Actinomycetota > Actinomyces)
The steps and any description are KEGG's general ones. This genome's genes are matched to them by orthology.

Reaction sequence 1
(1) ADP => dADP. dADP + Thioredoxin disulfide + H2O <=> Thioredoxin + ADP (R02017, EC 1.17.4.1). Catalysed by ribonucleoside-diphosphate reductase alpha chain: nrdE (JG540_00420); ribonucleoside-diphosphate reductase beta chain: nrdF (JG540_00475).
(2) dADP <=> dATP. ATP + dADP <=> ADP + dATP (R01137, EC 2.7.4.6). Catalysed by nucleoside-diphosphate kinase: ndk (JG540_07010).
(3) New starting compound: GDP => dGDP. dGDP + Thioredoxin disulfide + H2O <=> GDP + Thioredoxin (R02019, EC 1.17.4.1). Catalysed by ribonucleoside-diphosphate reductase alpha chain: nrdE; ribonucleoside-diphosphate reductase beta chain: nrdF.
(4) dGDP <=> dGTP. ATP + dGDP <=> ADP + dGTP (R01857, EC 2.7.4.6). Catalysed by nucleoside-diphosphate kinase: ndk.
(5) New starting compound: CDP => dCDP. dCDP + Thioredoxin disulfide + H2O <=> Thioredoxin + CDP (R02024, EC 1.17.4.1). Catalysed by ribonucleoside-diphosphate reductase alpha chain: nrdE; ribonucleoside-diphosphate reductase beta chain: nrdF.
(6) dCDP <=> dCTP. ATP + dCDP <=> ADP + dCTP (R02326, EC 2.7.4.6). Catalysed by nucleoside-diphosphate kinase: ndk.
(7) New starting compound: UDP <=> dUDP. dUDP + Thioredoxin disulfide + H2O <=> Thioredoxin + UDP (R02018, EC 1.17.4.1). Catalysed by ribonucleoside-diphosphate reductase alpha chain: nrdE; ribonucleoside-diphosphate reductase beta chain: nrdF.
(8) dUDP <=> dUTP. ATP + dUDP <=> ADP + dUTP (R02331, EC 2.7.4.6). Catalysed by nucleoside-diphosphate kinase: ndk.

Reaction sequence 2
(1) IMP => Xanthosine 5'-phosphate. IMP + NAD+ + H2O <=> Xanthosine 5'-phosphate + NADH + H+ (R01130, EC 1.1.1.205). Catalysed by IMP dehydrogenase: guaB (JG540_02685), JG540_02705.
(2) Xanthosine 5'-phosphate => GMP. ATP + Xanthosine 5'-phosphate + Ammonia <=> AMP + Diphosphate + GMP (R01230, EC 6.3.5.2). Catalysed by GMP synthase (glutamine-hydrolysing): guaA (JG540_02815), JG540_06105, JG540_09565. Alternatively: ATP + Xanthosine 5'-phosphate + L-Glutamine + H2O <=> AMP + Diphosphate + GMP + L-Glutamate (R01231, EC 6.3.5.2). Catalysed by GMP synthase (glutamine-hydrolysing): guaA, JG540_06105, JG540_09565.
(3) GMP <=> GDP. ATP + GMP <=> ADP + GDP (R00332, EC 2.7.4.8). Catalysed by guanylate kinase: gmk (JG540_05105).
(4) GDP <=> GTP. ATP + GDP <=> ADP + GTP (R00330, EC 2.7.4.6). Catalysed by nucleoside-diphosphate kinase: ndk.

Reaction sequence 3
(1) IMP => N6-(1,2-Dicarboxyethyl)-AMP. GTP + IMP + L-Aspartate <=> GDP + Orthophosphate + N6-(1,2-Dicarboxyethyl)-AMP (R01135, EC 6.3.4.4). Catalysed by adenylosuccinate synthase: JG540_01430.
(2) N6-(1,2-Dicarboxyethyl)-AMP => AMP. N6-(1,2-Dicarboxyethyl)-AMP <=> Fumarate + AMP (R01083, EC 4.3.2.2). Catalysed by adenylosuccinate lyase: purB (JG540_09885).
(3) AMP <=> ADP. ATP + AMP <=> 2 ADP (R00127, EC 2.7.4.3). Catalysed by adenylate kinase: JG540_02490.
(4) ADP <=> ATP. ATP + NDP <=> ADP + Nucleoside triphosphate (R00331, EC 2.7.4.6). Catalysed by nucleoside-diphosphate kinase: ndk.

Reaction sequence 4 (genes listed for only part of it)
(1) UDP <=> dUDP. Reaction R02018 (nrdE, nrdF), as in step 7 of reaction sequence 1.
(2) dUDP <=> dUTP. Reaction R02331 (ndk), as in step 8 of reaction sequence 1.
(3) dUTP => dUMP. Reaction R02100. No gene is listed for this step.
(4) dUMP => dTMP. dUMP + 5,10-Methylenetetrahydrofolate <=> Dihydrofolate + dTMP (R02101, EC 2.1.1.45). Catalysed by thymidylate synthase: JG540_03300.
(5) dTMP => dTDP. ATP + dTMP <=> ADP + dTDP (R02094, EC 2.7.4.9). Catalysed by dTMP kinase: tmk (JG540_09250).
(6) dTDP <=> dTTP. ATP + dTDP <=> ADP + dTTP (R02093, EC 2.7.4.6). Catalysed by nucleoside-diphosphate kinase: ndk.

Reaction sequence 5 (genes listed for only part of it)
(1) AMP => IMP. Reaction R00181. No gene is listed for this step.
(2) IMP => Inosine. IMP + H2O <=> Inosine + Orthophosphate (R01126, EC 3.1.3.5). Catalysed by 5'-nucleotidase: JG540_01490, JG540_10110.
(3) From the substrate of step 1: AMP => Adenosine. AMP + H2O <=> Adenosine + Orthophosphate (R00183, EC 3.1.3.5). Catalysed by 5'-nucleotidase: JG540_01490, JG540_10110.
(4) Adenosine => Inosine. Adenosine + H2O <=> Inosine + Ammonia (R01560, EC 3.5.4.4). Catalysed by adenosine deaminase: JG540_02065; purine-nucleoside/S-methyl-5'-thioadenosine phosphorylase / adenosine deaminase: JG540_04130.
(5) Inosine <=> Hypoxanthine. Inosine + Orthophosphate <=> Hypoxanthine + alpha-D-Ribose 1-phosphate (R01863, EC 2.4.2.1). Catalysed by purine-nucleoside phosphorylase: JG540_09575; purine-nucleoside phosphorylase: deoD (JG540_07250); purine-nucleoside/S-methyl-5'-thioadenosine phosphorylase / adenosine deaminase: JG540_04130.
(6) Hypoxanthine => Xanthine. Reaction R01768 or R01769. No gene is listed for this step.
(7) Xanthine => Urate. Reaction R02103 or R02107. No gene is listed for this step.

Reaction sequence 6 (genes listed for only part of it)
(1) UMP <=> UDP. ATP + UMP <=> ADP + UDP (R00158, EC 2.7.4.22). Catalysed by uridylate kinase: JG540_06835.
(2) UDP <=> UTP. ATP + UDP <=> ADP + UTP (R00156, EC 2.7.4.6). Catalysed by nucleoside-diphosphate kinase: ndk.
(3) UTP => CTP. Reaction R00571 or R00573. No gene is listed for this step.
(4) CTP <=> CDP. ATP + CDP <=> ADP + CTP (R00570, EC 2.7.4.6). Catalysed by nucleoside-diphosphate kinase: ndk.

Reaction sequence 7 (genes listed for only part of it)
(1) GMP => Guanosine. GMP + H2O <=> Guanosine + Orthophosphate (R01227, EC 3.1.3.5). Catalysed by 5'-nucleotidase: JG540_01490, JG540_10110.
(2) Guanosine <=> Guanine. Guanosine + Orthophosphate <=> Guanine + alpha-D-Ribose 1-phosphate (R02147, EC 2.4.2.1). Catalysed by purine-nucleoside phosphorylase: JG540_09575; purine-nucleoside phosphorylase: deoD; purine-nucleoside/S-methyl-5'-thioadenosine phosphorylase / adenosine deaminase: JG540_04130.
(3) Guanine => Xanthine. Reaction R01676. No gene is listed for this step.
(4) Xanthine => Urate. Reaction R02103 or R02107. No gene is listed for this step.

Further reactions
- Adenine <=> AMP. AMP + Diphosphate <=> Adenine + 5-Phospho-alpha-D-ribose 1-diphosphate (R00190, EC 2.4.2.7). Catalysed by adenine phosphoribosyltransferase: JG540_04910.
- Hypoxanthine => IMP. IMP + Diphosphate <=> Hypoxanthine + 5-Phospho-alpha-D-ribose 1-diphosphate (R01132, EC 2.4.2.8). Catalysed by hypoxanthine phosphoribosyltransferase: hpt (JG540_01835).
- dGTP => Deoxyguanosine. dGTP + H2O <=> Deoxyguanosine + Triphosphate (R01856, EC 3.1.5.1). Catalysed by dGTPase: JG540_04520.
- dGMP => Deoxyguanosine. dGMP + H2O <=> Deoxyguanosine + Orthophosphate (R01968, EC 3.1.3.5). Catalysed by 5'-nucleotidase: JG540_01490, JG540_10110.
- Deoxyguanosine <=> Guanine. Deoxyguanosine + Orthophosphate <=> Guanine + 2-Deoxy-D-ribose 1-phosphate (R01969, EC 2.4.2.1). Catalysed by purine-nucleoside phosphorylase: JG540_09575; purine-nucleoside phosphorylase: deoD.
- Guanine => GMP. GMP + Diphosphate <=> Guanine + 5-Phospho-alpha-D-ribose 1-diphosphate (R01229, EC 2.4.2.8). Catalysed by hypoxanthine phosphoribosyltransferase: hpt.
- dGMP <=> dGDP. ATP + dGMP <=> ADP + dGDP (R02090, EC 2.7.4.8). Catalysed by guanylate kinase: gmk.
- Uracil => UMP. UMP + Diphosphate <=> Uracil + 5-Phospho-alpha-D-ribose 1-diphosphate (R00966, EC 2.4.2.9). Catalysed by uracil phosphoribosyltransferase: upp (JG540_09615); pyrimidine operon attenuation protein / uracil phosphoribosyltransferase: pyrR (JG540_05070).
- UMP => Uridine. UMP + H2O <=> Uridine + Orthophosphate (R00963, EC 3.1.3.5). Catalysed by 5'-nucleotidase: JG540_01490, JG540_10110.
- CMP => Cytidine. CMP + H2O <=> Cytidine + Orthophosphate (R00511, EC 3.1.3.5). Catalysed by 5'-nucleotidase: JG540_01490, JG540_10110.
- Cytidine => Uridine. Cytidine + H2O <=> Uridine + Ammonia (R01878, EC 3.5.4.5). Catalysed by cytidine deaminase: JG540_07265.
- dUMP => dUDP. ATP + dUMP <=> ADP + dUDP (R02098, EC 2.7.4.9). Catalysed by dTMP kinase: tmk.
- dUMP => Deoxyuridine. dUMP + H2O <=> Deoxyuridine + Orthophosphate (R02102, EC 3.1.3.5). Catalysed by 5'-nucleotidase: JG540_01490, JG540_10110.
- dCMP => Deoxycytidine. dCMP + H2O <=> Deoxycytidine + Orthophosphate (R01664, EC 3.1.3.5). Catalysed by 5'-nucleotidase: JG540_01490, JG540_10110.
- Deoxycytidine => Deoxyuridine. Deoxycytidine + H2O <=> Deoxyuridine + Ammonia (R02485, EC 3.5.4.5). Catalysed by cytidine deaminase: JG540_07265.
- dCTP => dUTP. dCTP + H2O <=> dUTP + Ammonia (R02325, EC 3.5.4.13). Catalysed by dCTP deaminase: JG540_01285.
- dTMP => Thymidine. dTMP + H2O <=> Thymidine + Orthophosphate (R01569, EC 3.1.3.5). Catalysed by 5'-nucleotidase: JG540_01490, JG540_10110.
- Thymidine <=> Thymine. Thymidine + Orthophosphate <=> Thymine + 2-Deoxy-D-ribose 1-phosphate (R01570, EC 2.4.2.4). Catalysed by thymidine phosphorylase: JG540_07260.
- dTTP => dTMP. dTTP + H2O <=> dTMP + Diphosphate (R11323, EC 3.6.1.-). Catalysed by nucleoside triphosphate pyrophosphatase: maf (JG540_08230).
- Adenosine <=> Adenine. Adenosine + Orthophosphate <=> Adenine + alpha-D-Ribose 1-phosphate (R01561, EC 2.4.2.1). Catalysed by purine-nucleoside phosphorylase: JG540_09575; purine-nucleoside phosphorylase: deoD; purine-nucleoside/S-methyl-5'-thioadenosine phosphorylase / adenosine deaminase: JG540_04130.
- Xanthine => Xanthosine 5'-phosphate. Xanthosine 5'-phosphate + Diphosphate <=> Xanthine + 5-Phospho-alpha-D-ribose 1-diphosphate (R02142, EC 2.4.2.8). Catalysed by hypoxanthine phosphoribosyltransferase: hpt.
- Xanthosine 5'-phosphate => Xanthosine. Xanthosine 5'-phosphate + H2O <=> Xanthosine + Orthophosphate (R02719, EC 3.1.3.5). Catalysed by 5'-nucleotidase: JG540_01490, JG540_10110.
- Xanthosine <=> Xanthine. Xanthosine + Orthophosphate <=> Xanthine + alpha-D-Ribose 1-phosphate (R02297, EC 2.4.2.1). Catalysed by purine-nucleoside phosphorylase: JG540_09575; purine-nucleoside phosphorylase: deoD.
- ATP => dATP. ATP + Formate <=> dATP + CO2 + H2O (R11634, EC 1.1.98.6). Catalysed by ribonucleoside-triphosphate reductase (formate): JG540_00830.
- GTP => dGTP. GTP + Formate <=> dGTP + CO2 + H2O (R11633, EC 1.1.98.6). Catalysed by ribonucleoside-triphosphate reductase (formate): JG540_00830.
- UTP => UMP. UTP + H2O <=> UMP + Diphosphate (R00662, EC 3.6.1.-). Catalysed by nucleoside triphosphate pyrophosphatase: maf.
- UTP => dUTP. UTP + Formate <=> dUTP + CO2 + H2O (R11635, EC 1.1.98.6). Catalysed by ribonucleoside-triphosphate reductase (formate): JG540_00830.
- CTP => CMP. CTP + H2O <=> CMP + Diphosphate (R00515, EC 3.6.1.-). Catalysed by nucleoside triphosphate pyrophosphatase: maf.
- CTP => dCTP. CTP + Formate <=> dCTP + CO2 + H2O (R11636, EC 1.1.98.6). Catalysed by ribonucleoside-triphosphate reductase (formate): JG540_00830.
- XTP => Xanthosine 5'-phosphate. XTP + H2O <=> Xanthosine 5'-phosphate + Diphosphate (R02720, EC 3.6.1.66). Catalysed by XTP/dITP diphosphohydrolase: rdgB (JG540_03750).
- dIDP <=> dITP. ATP + dIDP <=> ADP + dITP (R03530, EC 2.7.4.6). Catalysed by nucleoside-diphosphate kinase: ndk.
- dITP => 2'-Deoxyinosine 5'-phosphate. dITP + H2O <=> 2'-Deoxyinosine 5'-phosphate + Diphosphate (R03531, EC 3.6.1.66). Catalysed by XTP/dITP diphosphohydrolase: rdgB.
- 2'-Deoxyinosine 5'-phosphate => Deoxyinosine. 2'-Deoxyinosine 5'-phosphate + H2O <=> Deoxyinosine + Orthophosphate (R12958, EC 3.1.3.5). Catalysed by 5'-nucleotidase: JG540_01490, JG540_10110.
- Deoxyinosine <=> Hypoxanthine. Deoxyinosine + Orthophosphate <=> Hypoxanthine + 2-Deoxy-D-ribose 1-phosphate (R02748, EC 2.4.2.1). Catalysed by purine-nucleoside phosphorylase: JG540_09575; purine-nucleoside phosphorylase: deoD.
- IDP <=> ITP. ATP + IDP <=> ADP + ITP (R00722, EC 2.7.4.6). Catalysed by nucleoside-diphosphate kinase: ndk.
- dAMP <=> dADP. ATP + dAMP <=> ADP + dADP (R01547, EC 2.7.4.3). Catalysed by adenylate kinase: JG540_02490.
- dAMP => Deoxyadenosine. dAMP + H2O <=> Deoxyadenosine + Orthophosphate (R02088, EC 3.1.3.5). Catalysed by 5'-nucleotidase: JG540_01490, JG540_10110.
- Deoxyadenosine => Deoxyinosine. Deoxyadenosine + H2O <=> Deoxyinosine + Ammonia (R02556, EC 3.5.4.4). Catalysed by adenosine deaminase: JG540_02065.
- Deoxyadenosine <=> Adenine. Deoxyadenosine + Orthophosphate <=> Adenine + 2-Deoxy-D-ribose 1-phosphate (R02557, EC 2.4.2.1). Catalysed by purine-nucleoside phosphorylase: JG540_09575; purine-nucleoside phosphorylase: deoD.

Name of this pathway: Nucleotide metabolism - Actinomyces weissii
KEGG pathway awe01232
Class: Pathway map

Modules complete in this genome
- Adenine ribonucleotide biosynthesis, IMP => ADP,ATP (M00049)
- Guanine ribonucleotide biosynthesis, IMP => GDP,GTP (M00050)
- Deoxyribonucleotide biosynthesis, ADP/GDP/CDP/UDP => dATP/dGTP/dCTP/dUTP (M00053)
